Glyoxylate and dicarboxylate metabolism in Symbiobacterium thermophilum IAM 14863
Subsystem of KBase model GCF_000009905.1, a genome-scale metabolic model of Symbiobacterium thermophilum IAM 14863. It holds 12 reactions and 21 genes.
The model file names no subsystems; reactions are grouped by the subsystem or pathway that their identifiers have in BiGG, VMH, KEGG or MetaCyc, so a group may be only a fragment of its pathway.

1. isocitrate glyoxylate-lyase (succinate-forming), EC 4.1.3.1
   Isocitrate ⇌ Succinate + Glyoxalate  (cytosol)
   Genes: STH_RS03045

2. Glycolate:NADP+ oxidoreductase, EC 1.1.1.26, 1.1.1.79
   NADP + Glycolate ⇌ NADPH + Glyoxalate + H+  (cytosol)
   Genes: STH_RS15990

3. Glycolate:NAD+ oxidoreductase, EC 1.1.1.26, 1.1.1.29, 1.1.99.14
   NAD + Glycolate ⇌ NADH + Glyoxalate + H+  (cytosol)
   Genes: STH_RS15990

4. (R,R)-tartrate hydro-lyase (oxaloacetate-forming), EC 4.2.1.32
   Tartrate → H2O + Oxaloacetate  (cytosol)
   Genes: STH_RS12610 or STH_RS12615

5. hydrogen-peroxide:hydrogen-peroxide oxidoreductase, EC 1.11.1.21, 1.11.1.6
   2 H2O2 → 2 H2O + O2  (cytosol)
   Genes: STH_RS12030

6. tartrate dehydrogenase, EC 1.1.1.93
   NAD + Tartrate ⇌ NADH + H+ + Oxaloglycolate  (cytosol)
   Genes: STH_RS11685

7. meso-Tartaric acid:NAD+ oxidoreductase, EC 1.1.1.93
   NAD + meso-Tartrate ⇌ NADH + H+ + Oxaloglycolate  (cytosol)
   Genes: STH_RS11685

8. L-Glutamate:ferredoxin oxidoreductase (transaminating), EC 1.4.7.1
   2 L-Glutamate + 2 Oxidizedferredoxin ⇌ 2-Oxoglutarate + L-Glutamine + 2 H+ + 2 Reducedferredoxin  (cytosol)
   Genes: STH_RS04770

9. Formate:NAD+ oxidoreductase, EC 1.17.1.9, 1.2.1.2
   NAD + Formate → NADH + CO2  (cytosol)
   Genes: (STH_RS15405 and STH_RS12950 and STH_RS12945 and STH_RS15400) or (STH_RS00605 and STH_RS15415) or (STH_RS15410 and STH_RS12940 and STH_RS00600) or (STH_RS12925 and STH_RS15375 and STH_RS17580)

10. 2-Phosphoglycolate phosphohydrolase, EC 3.1.3.18
   H2O + 2-Phosphoglycolate → Phosphate + Glycolate  (cytosol)
   Genes: STH_RS04085

11. Glycolate:oxygen 2-oxidoreductase, EC 1.1.3.15
   O2 + Glycolate → H2O2 + Glyoxalate  (cytosol)
   Genes: STH_RS05080

12. glycolaldehyde:NAD+ oxidoreductase, EC 1.2.1.21
   H2O + NAD + Glycolaldehyde → NADH + 2 H+ + Glycolate  (cytosol)

Genes: STH_RS03045, STH_RS12610, STH_RS12615, STH_RS15990, STH_RS12030, STH_RS11685, STH_RS05080, STH_RS04770, STH_RS15405, STH_RS12950, STH_RS12945, STH_RS15400, STH_RS00605, STH_RS15415, STH_RS15410, STH_RS12940, STH_RS00600, STH_RS12925, STH_RS15375, STH_RS17580, STH_RS04085